iAPECO1_1312 (pascalaldo/bigg_models_data): Murein Recycling
Organism: an organism or community that the file does not name
37 reactions and 28 genes.
The model file names no subsystems; reactions are grouped by the subsystem or pathway that their identifiers have in BiGG, VMH, KEGG or MetaCyc, so a group may be only a fragment of its pathway.

1. murein D,D-endopeptidase (murein3px4p) (periplasm)
   H2O + two disacharide linked murein units, tripeptide crosslinked tetrapeptide (A2pm->D-ala) (middle of chain) → two linked disacharide tetrapeptide and tripeptide murein units (uncrosslinked, middle of chain)  (periplasm)
   Genes: APECO1_3250 or APECO1_4236 or APECO1_4415

2. murein lytic transglycosylase (murein4p3p) (periplasm)
   two linked disacharide tetrapeptide and tripeptide murein units (uncrosslinked, middle of chain) → N-Acetyl-D-glucosamine(anhydrous)N-Acetylmuramyl-tripeptide + N-Acetyl-D-glucosamine(anhydrous)N-Acetylmuramyl-tetrapeptide  (periplasm)
   Genes: APECO1_305 or APECO1_3973 or APECO1_3538 or APECO1_1987 or APECO1_3719 or APECO1_3825

3. N-Acetyl-D-glucosamine(anhydrous)N-Acetylmuramyl-tripeptide amidase (periplasm)
   N-Acetyl-D-glucosamine(anhydrous)N-Acetylmuramyl-tripeptide + H2O → L-alanine-D-glutamate-meso-2,6-diaminoheptanedioate + N-Acetyl-D-glucosamine(anhydrous)N-Acetylmuramic acid  (periplasm)
   Genes: APECO1_4113 or APECO1_3688 or APECO1_2222

4. tripeptide (LalaDgluMdap) transport via ABC system (periplasm)
   L-alanine-D-glutamate-meso-2,6-diaminoheptanedioate [periplasm] + ATP [cytosol] + H2O [cytosol] → L-alanine-D-glutamate-meso-2,6-diaminoheptanedioate [cytosol] + ADP [cytosol] + H+ [cytosol] + Phosphate [cytosol]
   Genes: APECO1_483 and APECO1_359 and APECO1_360 and APECO1_361 and APECO1_362

5. L-alanyl-gamma-D-glutamyl-meso-diaminopimelate hydrolase
   L-alanine-D-glutamate-meso-2,6-diaminoheptanedioate + H2O → meso-2,6-Diaminoheptanedioate + L-alanine-D-glutamate  (cytosol)
   Genes: APECO1_479

6. L-alanyl-gamma-glutamate epimerase, EC 5.1.1.20
   L-alanine-D-glutamate ⇌ L-alanine-L-glutamate  (cytosol)
   Genes: APECO1_478

7. L-alanyl-gamma-L-glutamate peptidase, EC 3.4.13.18
   L-alanine-L-glutamate + H2O → L-Alanine + L-Glutamate  (cytosol)
   Genes: APECO1_1732

8. UDP-N-acetylmuramate:L-alanyl-gamma-D-glutamyl-meso-diaminopimelate ligase
   L-alanine-D-glutamate-meso-2,6-diaminoheptanedioate + ATP + UDP-N-acetylmuramate → ADP + H+ + Phosphate + UDP-N-acetylmuramoyl-L-alanyl-D-gamma-glutamyl-meso-2,6-diaminopimelate  (cytosol)
   Genes: APECO1_2159

9. GlcNAc-anhMurNAc transport in via proton symport (periplasm)
   N-Acetyl-D-glucosamine(anhydrous)N-Acetylmuramic acid [periplasm] + H+ [periplasm] → N-Acetyl-D-glucosamine(anhydrous)N-Acetylmuramic acid [cytosol] + H+ [cytosol]
   Genes: APECO1_1578

10. N-Acetyl-D-glucosamine(anhydrous)N-Acetylmuramyl beta -1,4-N-acetylglucosaminidase
   N-Acetyl-D-glucosamine(anhydrous)N-Acetylmuramic acid + H2O → N-Acetyl-D-glucosamine + 1,6-anhydrous-N-Acetylmuramate  (cytosol)
   Genes: APECO1_188

11. N-acetylglucosamine kinase, EC 2.7.1.59
   N-Acetyl-D-glucosamine + ATP → N-Acetyl-D-glucosamine 6-phosphate + ADP + H+  (cytosol)
   Genes: APECO1_200

12. 1,6-anhydrous-N-Acetylmuramate kinase
   1,6-anhydrous-N-Acetylmuramate + ATP + H2O → N-acetylmuramate 6-phosphate + ADP + H+  (cytosol)
   Genes: APECO1_723

13. GlcNAc-anhMurNAc tripeptide transport in via proton symport (periplasm)
   N-Acetyl-D-glucosamine(anhydrous)N-Acetylmuramyl-tripeptide [periplasm] + H+ [periplasm] → N-Acetyl-D-glucosamine(anhydrous)N-Acetylmuramyl-tripeptide [cytosol] + H+ [cytosol]
   Genes: APECO1_1578

14. N-Acetyl-D-glucosamine(anhydrous)N-Acetylmuramyl-tripeptide amidase
   N-Acetyl-D-glucosamine(anhydrous)N-Acetylmuramyl-tripeptide + H2O → L-alanine-D-glutamate-meso-2,6-diaminoheptanedioate + N-Acetyl-D-glucosamine(anhydrous)N-Acetylmuramic acid  (cytosol)
   Genes: APECO1_1879

15. N-Acetyl-D-glucosamine(anhydrous)N-Acetylmuramyl-tripeptide beta -1,4-N-acetylglucosaminidase
   N-Acetyl-D-glucosamine(anhydrous)N-Acetylmuramyl-tripeptide + H2O → N-Acetyl-D-glucosamine + 1,6-anhydrous-N-Acetylmuramyl-tripeptide  (cytosol)
   Genes: APECO1_188

16. anhydrous-N-Acetylmuramyl-tripeptide amidase
   1,6-anhydrous-N-Acetylmuramyl-tripeptide + H2O → L-alanine-D-glutamate-meso-2,6-diaminoheptanedioate + 1,6-anhydrous-N-Acetylmuramate  (cytosol)
   Genes: APECO1_1879

17. N-Acetyl-D-glucosamine(anhydrous)N-Acetylmuramyl-tetrapeptide amidase (periplasm)
   N-Acetyl-D-glucosamine(anhydrous)N-Acetylmuramyl-tetrapeptide + H2O → L-alanine-D-glutamate-meso-2,6-diaminoheptanedioate-D-alanine + N-Acetyl-D-glucosamine(anhydrous)N-Acetylmuramic acid  (periplasm)
   Genes: APECO1_4113 or APECO1_3688 or APECO1_2222

18. tetrapeptide L,D-carboxypeptidase (periplasm)
   L-alanine-D-glutamate-meso-2,6-diaminoheptanedioate-D-alanine + H2O → L-alanine-D-glutamate-meso-2,6-diaminoheptanedioate + D-Alanine  (periplasm)

19. tetrapeptide (LalaDgluMdapDala) transport via ABC system (periplasm)
   L-alanine-D-glutamate-meso-2,6-diaminoheptanedioate-D-alanine [periplasm] + ATP [cytosol] + H2O [cytosol] → L-alanine-D-glutamate-meso-2,6-diaminoheptanedioate-D-alanine [cytosol] + ADP [cytosol] + H+ [cytosol] + Phosphate [cytosol]
   Genes: APECO1_358 and APECO1_359 and APECO1_360 and APECO1_361 and APECO1_362

20. tetrapeptide L,D-carboxypeptidase
   L-alanine-D-glutamate-meso-2,6-diaminoheptanedioate-D-alanine + H2O → L-alanine-D-glutamate-meso-2,6-diaminoheptanedioate + D-Alanine  (cytosol)
   Genes: APECO1_304

21. UDP-N-acetylmuramate:L-alanyl-gamma-D-glutamyl-meso-diaminopimelate-D-alanine ligase
   L-alanine-D-glutamate-meso-2,6-diaminoheptanedioate-D-alanine + ATP + UDP-N-acetylmuramate → ADP + H+ + Phosphate + UDP-N-acetylmuramoyl-L-alanyl-D-gamma-glutamyl-meso-2,6-diaminopimelate-D-alanine  (cytosol)
   Genes: APECO1_2159

22. UDP-N-acetylmuramoyl-L-alanyl-D-gamma-glutamyl-meso-2,6-diaminopimelate-D-alanine L,D-carboxypeptidase
   H2O + UDP-N-acetylmuramoyl-L-alanyl-D-gamma-glutamyl-meso-2,6-diaminopimelate-D-alanine → D-Alanine + UDP-N-acetylmuramoyl-L-alanyl-D-gamma-glutamyl-meso-2,6-diaminopimelate  (cytosol)
   Genes: APECO1_304

23. N-Acetyl-D-glucosamine(anhydrous)N-Acetylmuramyl-tetrapeptide L,D-carboxypeptidase (periplasmic)
   N-Acetyl-D-glucosamine(anhydrous)N-Acetylmuramyl-tetrapeptide + H2O → D-Alanine + N-Acetyl-D-glucosamine(anhydrous)N-Acetylmuramyl-tripeptide  (periplasm)

24. GlcNAc-anhMurNAc tetrapeptide transport in via proton symport (periplasm)
   N-Acetyl-D-glucosamine(anhydrous)N-Acetylmuramyl-tetrapeptide [periplasm] + H+ [periplasm] → N-Acetyl-D-glucosamine(anhydrous)N-Acetylmuramyl-tetrapeptide [cytosol] + H+ [cytosol]
   Genes: APECO1_1578

25. N-Acetyl-D-glucosamine(anhydrous)N-Acetylmuramyl-tetrapeptide amidase
   N-Acetyl-D-glucosamine(anhydrous)N-Acetylmuramyl-tetrapeptide + H2O → L-alanine-D-glutamate-meso-2,6-diaminoheptanedioate-D-alanine + N-Acetyl-D-glucosamine(anhydrous)N-Acetylmuramic acid  (cytosol)
   Genes: APECO1_1879

26. N-Acetyl-D-glucosamine(anhydrous)N-Acetylmuramyl-tetrapeptide L,D-carboxypeptidase
   N-Acetyl-D-glucosamine(anhydrous)N-Acetylmuramyl-tetrapeptide + H2O → D-Alanine + N-Acetyl-D-glucosamine(anhydrous)N-Acetylmuramyl-tripeptide  (cytosol)
   Genes: APECO1_304

27. N-Acetyl-D-glucosamine(anhydrous)N-Acetylmuramyl-tetrapeptide beta -1,4-N-acetylglucosaminidase
   N-Acetyl-D-glucosamine(anhydrous)N-Acetylmuramyl-tetrapeptide + H2O → N-Acetyl-D-glucosamine + 1,6-anhydrous-N-Acetylmuramyl-tetrapeptide  (cytosol)
   Genes: APECO1_188

28. anhydrous-N-Acetylmuramyl-tetrapeptide amidase
   1,6-anhydrous-N-Acetylmuramyl-tetrapeptide + H2O → L-alanine-D-glutamate-meso-2,6-diaminoheptanedioate-D-alanine + 1,6-anhydrous-N-Acetylmuramate  (cytosol)
   Genes: APECO1_1879

29. anhydrous-N-Acetylmuramyl-tetrapeptide L,D-carboxypeptidase
   1,6-anhydrous-N-Acetylmuramyl-tetrapeptide + H2O → D-Alanine + 1,6-anhydrous-N-Acetylmuramyl-tripeptide  (cytosol)
   Genes: APECO1_304

30. murein D,D-endopeptidase (murein5px4p) (periplasm)
   H2O + two disacharide linked murein units, pentapeptide crosslinked tetrapeptide (A2pm->D-ala) (middle of chain) → two linked disacharide pentapeptide and tetrapeptide murein units (uncrosslinked, middle of chain)  (periplasm)
   Genes: APECO1_3250 or APECO1_4236 or APECO1_4415

31. murein D,D-endopeptidase (murein4px4px4p) (periplasm)
   H2O + three disacharide linked murein units (tetrapeptide crosslinked tetrapeptide (A2pm->D-ala) & tetrapeptide corsslinked tetrapeptide (A2pm->D-ala)) (middle of chain) → three disacharide linked murein units (tetrapeptide crosslinked tetrapeptide (A2pm->D-ala), one uncrosslinked tetrapaptide) (middle of chain)  (periplasm)
   Genes: APECO1_3250 or APECO1_4236 or APECO1_4415

32. murein lytic transglycosylase (murein4px4p4p) (periplasm)
   three disacharide linked murein units (tetrapeptide crosslinked tetrapeptide (A2pm->D-ala), one uncrosslinked tetrapaptide) (middle of chain) → N-Acetyl-D-glucosamine(anhydrous)N-Acetylmuramyl-tetrapeptide + two disacharide linked murein units, tetrapeptide corsslinked tetrapeptide (A2pm->D-ala) (middle of chain)  (periplasm)
   Genes: APECO1_3825 or APECO1_305 or APECO1_3538 or APECO1_3973 or APECO1_1987 or APECO1_3719

33. murein D,D-endopeptidase (murein4px4p) (periplasm)
   H2O + two disacharide linked murein units, tetrapeptide corsslinked tetrapeptide (A2pm->D-ala) (middle of chain) → two linked disacharide tetrapeptide murein units (uncrosslinked, middle of chain)  (periplasm)
   Genes: APECO1_3250 or APECO1_4236 or APECO1_4415

34. murein lytic transglycosylase (murein4p4p) (periplasm)
   two linked disacharide tetrapeptide murein units (uncrosslinked, middle of chain) → 2 N-Acetyl-D-glucosamine(anhydrous)N-Acetylmuramyl-tetrapeptide  (periplasm)
   Genes: APECO1_3973 or APECO1_3538 or APECO1_1987 or APECO1_3719 or APECO1_3825 or APECO1_305

35. murein L,D-endopeptidase (murein3px3p) (periplasm)
   H2O + two disacharide linked murein units, tripeptide crosslinked tripeptide (A2pm->A2pm) (middle of chain) → two linked disacharide tripeptide murein units (uncrosslinked, middle of chain)  (periplasm)

36. murein lytic transglycosylase (murein3p3p) (periplasm)
   two linked disacharide tripeptide murein units (uncrosslinked, middle of chain) → 2 N-Acetyl-D-glucosamine(anhydrous)N-Acetylmuramyl-tripeptide  (periplasm)
   Genes: APECO1_305 or APECO1_3538 or APECO1_3973 or APECO1_1987 or APECO1_3719 or APECO1_3825

37. murein L,D-endopeptidase (murein5px3p) (periplasm)
   H2O + two disacharide linked murein units, pentapeptide corsslinked tripeptide (A2pm->A2pm) (middle of chain) → two linked disacharide pentapeptide and tripeptide murein units (uncrosslinked, middle of chain)  (periplasm)

Genes: APECO1_483, APECO1_359, APECO1_360, APECO1_361, APECO1_362, APECO1_304, APECO1_358, APECO1_200, APECO1_1879, APECO1_4113, APECO1_3688, APECO1_2222, APECO1_188, APECO1_1578, APECO1_478, APECO1_723, APECO1_479, APECO1_1732, APECO1_3250, APECO1_4236, APECO1_4415, APECO1_3973, APECO1_3538, APECO1_1987, APECO1_3719, APECO1_3825, APECO1_305, APECO1_2159